One subsystem of AGORA2 Blautia nov ERR2230066, a genome-scale metabolic model of Blautia nov ERR2230066, version 2.01: 11 reactions and 12 genes.

- N-acetyl-D-glucosamine ⇌ N-acetyl-D-mannosamine in the cytosol. N-Acetylglucosamine 2-Epimerase (EC 5.1.3.8), encoded by ERR2230066.contigs.RAST.CDS.1746.
- H2O + UDP-N-acetyl-alpha-D-glucosamine(2-) ⇌ N-acetyl-D-mannosamine + H+ + UDP in the cytosol. UDP-N-acetyl-D-glucosamine 2-epimerase (Hydrolysis) (EC 3.2.1.183, 5.1.3.14, 5.1.3.7), encoded by ERR2230066.contigs.RAST.CDS.2828.
- N-acetyl-D-glucosamine 6-phosphate(2-) + H2O → Acetate + D-Glucosamine 6-phosphate in the cytosol. N-Acetylglucosamine-6-Phosphate Deacetylase (EC 3.5.1.25), encoded by ERR2230066.contigs.RAST.CDS.2772.
- D-Glucosamine 6-phosphate + H2O → D-Fructose 6-phosphate + Ammonium in the cytosol. Glucosamine-6-Phosphate Deaminase (EC 3.5.99.6), encoded by ERR2230066.contigs.RAST.CDS.2465.
- D-Fructose 6-phosphate + L-glutamine → D-Glucosamine 6-phosphate + L-glutamate in the cytosol. Glutamine-Fructose-6-Phosphate Transaminase (EC 2.6.1.16), encoded by ERR2230066.contigs.RAST.CDS.2353 or ERR2230066.contigs.RAST.CDS.2837.
- N-Acetyl-D-glucosamine 1-phosphate + H+ + UTP → Diphosphate + UDP-N-acetyl-alpha-D-glucosamine(2-) in the cytosol. UDP-N-Acetylglucosamine Diphosphorylase (EC 2.7.7.23), encoded by ERR2230066.contigs.RAST.CDS.101 and unknown gene.
- UDP-N-acetyl-alpha-D-glucosamine(2-) ⇌ UDP-N-acetyl-D-mannosamine in the cytosol. UDP-N-acetylglucosamine 2-epimerase (EC 5.1.3.14), encoded by ERR2230066.contigs.RAST.CDS.2828.
- UDP-N-acetyl-D-mannosamine + Undecaprenyl diphospho N-acetyl-glucosamine ⇌ N-Acetyl-beta-D-mannosaminyl-1,4-N-acetyl-D- glucosaminyldiphosphoundecaprenol + H+ + UDP in the cytosol. beta-1,4-N-acetylmannosaminyltransferase (EC 2.4.1.187), encoded by ERR2230066.contigs.RAST.CDS.2829.
- UDP-N-acetyl-alpha-D-glucosamine(2-) ⇌ UDP-N-acetyl-D-galactosamine(2-) in the cytosol. UDP-N-Acetylglucosamine 4-Epimerase (EC 5.1.3.7), encoded by ERR2230066.contigs.RAST.CDS.2812.
- Phosphoenolpyruvate + UDP-N-acetyl-alpha-D-glucosamine(2-) ⇌ phosphate + UDP-N-acetyl-3-O-(1-carboxyvinyl)-D-glucosamine in the cytosol. UDP-N-acetylglucosamine 1-carboxyvinyltransferase (EC 2.5.1.7), encoded by ERR2230066.contigs.RAST.CDS.995 or ERR2230066.contigs.RAST.CDS.2400.
- UDP-D-galactose(2-) → UDP-D-galacto-1,4-furanose in the cytosol. UDPgalactopyranose mutase (EC 5.4.99.9), encoded by ERR2230066.contigs.RAST.CDS.1006.

Genes: ERR2230066.contigs.RAST.CDS.1746, ERR2230066.contigs.RAST.CDS.2772, ERR2230066.contigs.RAST.CDS.2465, ERR2230066.contigs.RAST.CDS.2353, ERR2230066.contigs.RAST.CDS.2837, ERR2230066.contigs.RAST.CDS.2829, ERR2230066.contigs.RAST.CDS.2828, ERR2230066.contigs.RAST.CDS.2812, ERR2230066.contigs.RAST.CDS.995, ERR2230066.contigs.RAST.CDS.2400, ERR2230066.contigs.RAST.CDS.101, ERR2230066.contigs.RAST.CDS.1006

Subsystem: Aminosugar metabolism